Folate metabolism in Saccharomyces cerevisiae
Subsystem of Lahtvee2016 - Automatically generated model for S. cerevisiae - etoh40_1 (BioModels MODEL1511100003), a genome-scale metabolic model of Saccharomyces cerevisiae. It holds 3 reactions.

1. Dihydrofolate reductase (DFR1_2_OLD), EC 1.5.1.3
   dihydrofolate + NADPH => tetrahydrofolate + NADP(+)  (cytosol)

2. 5-formyltetrahydrofolate cyclo-ligase (U91__OLD), EC 6.3.3.2
   ATP + 10-formyltetrahydrofolate => ADP + 5-methyltetrahydrofolate + phosphate  (cytosol)

3. Dihydrofolate reductase (DFR1_1_OLD), EC 1.5.1.3
   dihydrofolate + NADPH => tetrahydrofolate + NADP(+)  (mitochondria)